One subsystem of Lactobacillus crispatus MV-3A-US (Tjmoutinho/Lactobacillus), a genome-scale metabolic model of Lactobacillus crispatus: 3 reactions and 1 gene.
The model file names no subsystems; reactions are grouped by the subsystem or pathway that their identifiers have in BiGG, VMH, KEGG or MetaCyc, so a group may be only a fragment of its pathway.

reaction | equation | compartment | EC | gene rule | PMID
GTP 7,8-8,9-dihydrolase | H2O + GTP => Formate + H+ + 7,8-Dihydroneopterin 3'-triphosphate | cytosol | 3.5.4.16 | 575597_._3_._peg_._1706 | -
1,4-dihydroxy-2-naphthoate octaprenyltransferase | 1-4-Dihydroxy-2-naphthoate + Farnesylfarnesylgeraniol => CO2 + PPi + 2-Demethylmenaquinol 8 | cytosol | 2.5.1.74 | - | -
S-adenosylmethione:2-demthylmenaquinole methyltransferase (menaquinone 8) | S-Adenosyl-L-methionine + 2-Demethylmenaquinol 8 => S-Adenosyl-homocysteine + H+ + Menaquinol 8 | cytosol | 2.1.1.163 | - | -

Subsystem: superpathway of chorismate metabolism